AGORA2 Escherichia coli BW2952: Others
Organism: Escherichia coli BW2952
6 reactions and 8 genes.

1. Carnityl-CoA dehydratse (CRNCDH), EC 4.2.1.149
   L-Carnitinyl-CoA <=> crotonobetainyl-CoA + H2O  (cytosol)
   Genes: BWG_RS00190 or WP_001295419.1
   MetaNetX MNXR20191

2. 2,3-dihydroxybenzoate adenylate synthase (DHBS), EC 2.7.7.58
   2,3-Dihydroxybenzoate + ATP + H+ => (2,3-Dihydroxybenzoyl)adenylate + Diphosphate  (cytosol)
   Genes: BWG_RS02620
   MetaNetX MNXR1543

3. Protein arginine iminohydrolase (PARGIH)
   L-Arginyl-Protein + H2O + H+ <=> Ammonium + Protein L-citrulline  (cytosol)
   Genes: BWG_RS02130

4. NADPH protein-disulfide oxidoreductase (PRODTHLOX)
   NADP+ + Protein dithiol <=> H+ + NADPH + Protein disulfide  (cytosol)
   Genes: BWG_RS21320
   MetaNetX MNXR7442

5. triphosphoribosyl-dephospho-CoA synthase (TPRDPCOAS)
   ATP + Dephospho-CoA + H+ <=> Adenine + 2-(5-triphosphoribosyl)-3-dephospho-CoA  (cytosol)
   Genes: BWG_RS12470 or WP_001295473.1

6. Peptide-methionine thioredoxin-disulfide S-oxidoreductase (TRDOXOX)
   H2O + Peptide-L-methionine + Oxidized thioredoxin <=> Peptide-L-methionine (R)-S-oxide + Reduced thioredoxin  (cytosol)
   Genes: BWG_RS08765
   MetaNetX MNXR85179

Genes: BWG_RS00190, WP_001295419.1, BWG_RS02620, BWG_RS02130, BWG_RS21320, BWG_RS12470, WP_001295473.1, BWG_RS08765